One subsystem of Pseudomonas aeruginosa PAO1 SEED model (binfalse/BiVeS-SBML), a genome-scale metabolic model of Pseudomonas aeruginosa PAO1: 4 reactions and 4 genes.

reaction | equation | compartment | EC | gene rule | PMID
L-Aspartate:2-oxoglutarate aminotransferase | Oxaloacetate + Pretyrosine ⇌ L-Aspartate + Prephenate | cytosol | 2.6.1.57 | (peg.2531) or (peg.3165) | -
Prephenate:NADP+ oxidoreductase(decarboxylating) | NADP + Prephenate → NADPH + CO2 + p-hydroxyphenylpyruvate | cytosol | 1.3.1.13 | peg.3164 | -
Prephenate:NAD+ oxidoreductase(decarboxylating) | NAD + Prephenate → NADH + CO2 + p-hydroxyphenylpyruvate | cytosol | 1.3.1.12 | peg.3164 | -
L-Phenylalanine:2-oxoglutarate aminotransferase | 2-Oxoglutarate + L-Phenylalanine ⇌ L-Glutamate + Phenylpyruvate | cytosol | 2.6.1.1 | (peg.2531) or (peg.3165 and peg.4447) | -

Genes: peg.3164, peg.2531, peg.3165, peg.4447

Subsystem: Phenylalanine and Tyrosine Branches from Chorismate